AGORA2 Parabacteroides nov ERR1203954: Purine catabolism
Organism: Parabacteroides nov ERR1203954
10 reactions and 9 genes.
Reactions are grouped by the subsystem they have in other AGORA2 strains.

1. 5aizc decarboxylase, EC 4.1.1.21
   5-amino-1-(5-phospho-D-ribosyl)imidazole-4-carboxylate + H+ -> 5-amino-1-(5-phospho-D-ribosyl)imidazole + CO2  (cytoplasm)
   Genes: (ERR1203954.contigs.RAST.CDS.135 and unknown gene) or ERR1203954.contigs.RAST.CDS.135
   MetaNetX MNXR81638

2. adenosine hydrolase, EC 3.2.2.8
   Adenosine + H2O -> Adenine + D-ribose  (cytoplasm)
   Genes: ERR1203954.contigs.RAST.CDS.4242
   MetaNetX MNXR68287

3. Purine-Nucleoside Phosphorylase (Deoxyadenosine), EC 2.4.2.1
   2-deoxyadenosine + phosphate <-> 2-Deoxy-D-ribose 1-phosphate + Adenine  (cytoplasm)
   Genes: ERR1203954.contigs.RAST.CDS.149 or ERR1203954.contigs.RAST.CDS.4427
   Rhea 27745; KEGG R02557; MetaNetX MNXR103344

4. Purine-Nucleoside Phosphorylase (Deoxyguanosine), EC 2.4.2.1, 2.4.2.4
   Deoxyguanosine + phosphate <-> 2-Deoxy-D-ribose 1-phosphate + Guanine  (cytoplasm)
   Genes: ERR1203954.contigs.RAST.CDS.149 or ERR1203954.contigs.RAST.CDS.4427
   Rhea 27741; KEGG R01969; MetaNetX MNXR103346

5. Purine-Nucleoside Phosphorylase (Deoxyinosine), EC 2.4.2.1, 2.4.2.4
   Deoxyinosine + phosphate <-> 2-Deoxy-D-ribose 1-phosphate + Hypoxanthine  (cytoplasm)
   Genes: ERR1203954.contigs.RAST.CDS.149 or ERR1203954.contigs.RAST.CDS.4427
   Rhea 27753; KEGG R02748; MetaNetX MNXR103348

6. Purine-Nucleoside Phosphorylase (Inosine), EC 2.4.2.1, 2.4.2.15
   Inosine + phosphate <-> Hypoxanthine + alpha-D-Ribose 1-phosphate  (cytoplasm)
   Genes: ERR1203954.contigs.RAST.CDS.149 or ERR1203954.contigs.RAST.CDS.4427
   Rhea 27649; KEGG R01863; MetaNetX MNXR103347

7. Purine-Nucleoside Phosphorylase (Guanosine), EC 2.4.2.1, 2.4.2.15
   Guanosine + phosphate <-> Guanine + alpha-D-Ribose 1-phosphate  (cytoplasm)
   Genes: ERR1203954.contigs.RAST.CDS.149 or ERR1203954.contigs.RAST.CDS.4427
   Rhea 13236; KEGG R02147; MetaNetX MNXR103345

8. Guanine Deaminase, EC 3.5.4.3
   Guanine + H2O + H+ -> Ammonium + Xanthine  (cytoplasm)
   Genes: ERR1203954.contigs.RAST.CDS.4486
   Rhea 14668; KEGG R01676; MetaNetX MNXR100464

9. Xanthine phosphoribosyltransferase, reversible, EC 2.4.2.22, 2.4.2.8
   Diphosphate + Xanthosine 5-phosphate <-> 5-Phospho-alpha-D-ribose 1-diphosphate + Xanthine  (cytoplasm)
   Genes: ERR1203954.contigs.RAST.CDS.3698 or ERR1203954.contigs.RAST.CDS.2716
   MetaNetX MNXR70076

10. 5-Nucleotidase (IMP), EC 3.1.3.5, 3.1.3.99
   H2O + IMP -> Inosine + phosphate  (cytoplasm)
   Genes: ERR1203954.contigs.RAST.CDS.2653 or ERR1203954.contigs.RAST.CDS.288
   Rhea 27721; KEGG R01126; MetaNetX MNXR102030